# 2-Oxocarboxylic acid metabolism - Wujia chipingensis
KEGG pathway wcp01210
Organism: Wujia chipingensis (Prokaryotes > Bacteria > Clostridia > Wujia)
Projected from a reference pathway through KEGG orthologs, so not all of it need apply to this organism.
Class: Pathway map

2-Oxocarboxylic acids, also called 2-oxo acids and alpha-keto acids, are the most elementary set of metabolites that includes pyruvate (2-oxopropanoate), 2-oxobutanoate, oxaloacetate (2-oxosuccinate) and 2-oxoglutarate. This diagram illustrates the architecture of chain extension and modification reaction modules for 2-oxocarboxylic acids. The chain extension module RM001 is a tricarboxylic pathway where acetyl-CoA derived carbon is used to extend the chain length by one. The chain modification modules RM002 (including RM032) and RM033, together with a reductive amination step (RC00006 or RC00036), generate basic and branched-chain amino acids, respectively. The modification module RM030 is used in the biosynthesis of glucosinolates, a class of plant secondary metabolites, for conversion to oxime followed by addition of thio-glucose moiety. Furthermore, the chain extension from 2-oxoadipate to 2-oxosuberate is followed by coenzyme B biosynthesis in methonogenic archaea.

[Valine/isoleucine biosynthesis, pyruvate => valine / 2-oxobutanoate => isoleucine (module M00019, complete in this genome)]
1. Pyruvate => (S)-2-Acetolactate. (S)-2-Acetolactate + CO2 <=> 2 Pyruvate (R00226, EC 2.2.1.6). Catalysed by acetolactate synthase I/II/III large subunit: ilvB (H9Q76_05595); acetolactate synthase I/III small subunit: ilvN (H9Q76_06365).
2. (S)-2-Acetolactate <=> 3-Hydroxy-3-methyl-2-oxobutanoic acid (R05071, EC 1.1.1.86). Catalysed by ketol-acid reductoisomerase: ilvC (H9Q76_06370).
3. 3-Hydroxy-3-methyl-2-oxobutanoic acid => (R)-2,3-Dihydroxy-3-methylbutanoate. (R)-2,3-Dihydroxy-3-methylbutanoate + NADP+ <=> 3-Hydroxy-3-methyl-2-oxobutanoic acid + NADPH + H+ (R04440, EC 1.1.1.86). Catalysed by ketol-acid reductoisomerase: ilvC.
- Alternative to steps 2-3: (S)-2-Acetolactate => (R)-2,3-Dihydroxy-3-methylbutanoate. (R)-2,3-Dihydroxy-3-methylbutanoate + NADP+ <=> (S)-2-Acetolactate + NADPH + H+ (R04439, EC 1.1.1.86). Catalysed by ketol-acid reductoisomerase: ilvC.
4. (R)-2,3-Dihydroxy-3-methylbutanoate => 3-Methyl-2-oxobutanoic acid. (R)-2,3-Dihydroxy-3-methylbutanoate <=> 3-Methyl-2-oxobutanoic acid + H2O (R04441, EC 4.2.1.9). Catalysed by dihydroxy-acid dehydratase: ilvD (H9Q76_05590).
5. 3-Methyl-2-oxobutanoic acid <=> L-Valine. L-Valine + 2-Oxoglutarate <=> 3-Methyl-2-oxobutanoic acid + L-Glutamate (R01214, EC 2.6.1.42). Catalysed by branched-chain amino acid aminotransferase: H9Q76_02390.
6. New starting compound: 2-Oxobutanoate => (S)-2-Aceto-2-hydroxybutanoate. Pyruvate + 2-Oxobutanoate <=> (S)-2-Aceto-2-hydroxybutanoate + CO2 (R08648, EC 2.2.1.6). Catalysed by acetolactate synthase I/II/III large subunit: ilvB; acetolactate synthase I/III small subunit: ilvN.
7. (S)-2-Aceto-2-hydroxybutanoate <=> (R)-3-Hydroxy-3-methyl-2-oxopentanoate (R05069, EC 1.1.1.86). Catalysed by ketol-acid reductoisomerase: ilvC.
8. (R)-3-Hydroxy-3-methyl-2-oxopentanoate => (R)-2,3-Dihydroxy-3-methylpentanoate. (R)-2,3-Dihydroxy-3-methylpentanoate + NADP+ <=> (R)-3-Hydroxy-3-methyl-2-oxopentanoate + NADPH + H+ (R05068, EC 1.1.1.86). Catalysed by ketol-acid reductoisomerase: ilvC.
9. (R)-2,3-Dihydroxy-3-methylpentanoate => (S)-3-Methyl-2-oxopentanoic acid. (R)-2,3-Dihydroxy-3-methylpentanoate <=> (S)-3-Methyl-2-oxopentanoic acid + H2O (R05070, EC 4.2.1.9). Catalysed by dihydroxy-acid dehydratase: ilvD.
10. (S)-3-Methyl-2-oxopentanoic acid <=> L-Isoleucine. L-Isoleucine + 2-Oxoglutarate <=> (S)-3-Methyl-2-oxopentanoic acid + L-Glutamate (R02199, EC 2.6.1.42). Catalysed by branched-chain amino acid aminotransferase: H9Q76_02390.

[Citrate cycle, first carbon oxidation, oxaloacetate => 2-oxoglutarate (module M00010, complete in this genome)]
1. Oxaloacetate + Acetyl-CoA => Citrate. Citrate + CoA <=> Acetyl-CoA + H2O + Oxaloacetate (R00351, EC 2.3.3.1, 2.3.3.3). Catalysed by citrate synthase: H9Q76_01885, H9Q76_04470; citrate (Re)-synthase: H9Q76_12100.
2. Citrate => Isocitrate. Citrate <=> cis-Aconitate + H2O (R01325, EC 4.2.1.3). Catalysed by aconitate hydratase: H9Q76_03285. Then: Isocitrate <=> cis-Aconitate + H2O (R01900, EC 4.2.1.3). Catalysed by aconitate hydratase: H9Q76_03285. Alternatively: Citrate <=> Isocitrate (R01324, EC 4.2.1.3). Catalysed by aconitate hydratase: H9Q76_03285.
3. Isocitrate => 2-Oxoglutarate. Isocitrate + NADP+ <=> Oxalosuccinate + NADPH + H+ (R01899, EC 1.1.1.42). Catalysed by isocitrate dehydrogenase: H9Q76_06945. Then: Oxalosuccinate <=> 2-Oxoglutarate + CO2 (R00268, EC 1.1.1.42). Catalysed by isocitrate dehydrogenase: H9Q76_06945. Alternatively: Isocitrate + NADP+ <=> 2-Oxoglutarate + CO2 + NADPH + H+ (R00267, EC 1.1.1.42). Catalysed by isocitrate dehydrogenase: H9Q76_06945.

[Ornithine biosynthesis, glutamate => ornithine (module M00028, complete in this genome)]
1. L-Glutamate => N-Acetyl-L-glutamate. Acetyl-CoA + L-Glutamate <=> CoA + N-Acetyl-L-glutamate (R00259, EC 2.3.1.1). Catalysed by glutamate N-acetyltransferase / amino-acid N-acetyltransferase: argJ (H9Q76_03205).
2. N-Acetyl-L-glutamate => N-Acetyl-L-glutamate 5-phosphate. ATP + N-Acetyl-L-glutamate <=> ADP + N-Acetyl-L-glutamate 5-phosphate (R02649, EC 2.7.2.8). Catalysed by acetylglutamate kinase: argB (H9Q76_03210).
3. N-Acetyl-L-glutamate 5-phosphate => N-Acetyl-L-glutamate 5-semialdehyde. N-Acetyl-L-glutamate 5-semialdehyde + Orthophosphate + NADP+ <=> N-Acetyl-L-glutamate 5-phosphate + NADPH + H+ (R03443, EC 1.2.1.38). Catalysed by N-acetyl-gamma-glutamyl-phosphate reductase: H9Q76_03200.
4. N-Acetyl-L-glutamate 5-semialdehyde => N-Acetylornithine. N-Acetylornithine + 2-Oxoglutarate <=> N-Acetyl-L-glutamate 5-semialdehyde + L-Glutamate (R02283, EC 2.6.1.11). Catalysed by acetylornithine/N-succinyldiaminopimelate aminotransferase: H9Q76_08435, H9Q76_10495.
5. N-Acetylornithine => L-Ornithine. N-Acetylornithine + L-Glutamate <=> L-Ornithine + N-Acetyl-L-glutamate (R02282, EC 2.3.1.35). Catalysed by glutamate N-acetyltransferase / amino-acid N-acetyltransferase: argJ.

[Leucine biosynthesis, 2-oxoisovalerate => 2-oxoisocaproate (module M00432, complete in this genome)]
1. 3-Methyl-2-oxobutanoic acid + Acetyl-CoA => alpha-Isopropylmalate. alpha-Isopropylmalate + CoA <=> Acetyl-CoA + 3-Methyl-2-oxobutanoic acid + H2O (R01213, EC 2.3.3.13). Catalysed by 2-isopropylmalate synthase: H9Q76_02480.
2. alpha-Isopropylmalate => (2R,3S)-3-Isopropylmalate. alpha-Isopropylmalate <=> 2-Isopropylmaleate + H2O (R03968, EC 4.2.1.33). Catalysed by 3-isopropylmalate/(R)-2-methylmalate dehydratase large subunit: leuC (H9Q76_05570); 3-isopropylmalate/(R)-2-methylmalate dehydratase small subunit: leuD (H9Q76_05575). Then: (2R,3S)-3-Isopropylmalate <=> 2-Isopropylmaleate + H2O (R04001, EC 4.2.1.33). Catalysed by 3-isopropylmalate/(R)-2-methylmalate dehydratase large subunit: leuC; 3-isopropylmalate/(R)-2-methylmalate dehydratase small subunit: leuD.
3. (2R,3S)-3-Isopropylmalate => 4-Methyl-2-oxopentanoate. (2R,3S)-3-Isopropylmalate + NAD+ <=> (2S)-2-Isopropyl-3-oxosuccinate + NADH + H+ (R04426, EC 1.1.1.85). Catalysed by 3-isopropylmalate dehydrogenase: leuB (H9Q76_05585). Then: 4-Methyl-2-oxopentanoate + CO2 <=> (2S)-2-Isopropyl-3-oxosuccinate (R01652). Non-enzymatic.

[Ectoine biosynthesis, aspartate => ectoine (module M00033, partly present)]
1. L-Aspartate => 4-Phospho-L-aspartate. ATP + L-Aspartate <=> ADP + 4-Phospho-L-aspartate (R00480, EC 2.7.2.4). Catalysed by aspartate kinase: H9Q76_10320.
2. 4-Phospho-L-aspartate => L-Aspartate 4-semialdehyde. L-Aspartate 4-semialdehyde + Orthophosphate + NADP+ <=> 4-Phospho-L-aspartate + NADPH + H+ (R02291, EC 1.2.1.11). Catalysed by aspartate-semialdehyde dehydrogenase: asd (H9Q76_05610).
3. L-Aspartate 4-semialdehyde => L-2,4-Diaminobutanoate. L-Glutamate + L-Aspartate 4-semialdehyde <=> 2-Oxoglutarate + L-2,4-Diaminobutanoate (R06977, EC 2.6.1.76). Catalysed by diaminobutyrate-2-oxoglutarate transaminase: ectB (H9Q76_03960).
4. L-2,4-Diaminobutanoate => N(gamma)-Acetyldiaminobutyrate. Reaction R06978. No gene is listed for this step.
5. N(gamma)-Acetyldiaminobutyrate => Ectoine. Reaction R06979. No gene is listed for this step.

[Isoleucine biosynthesis, pyruvate => 2-oxobutanoate (module M00535, partly present)]
1. Pyruvate => (R)-2-Methylmalate. Reaction R07399. No gene is listed for this step.
2. (R)-2-Methylmalate => 2-Methylmaleate. (R)-2-Methylmalate <=> 2-Methylmaleate + H2O (R03896, EC 4.2.1.35). Catalysed by 3-isopropylmalate/(R)-2-methylmalate dehydratase large subunit: leuC; 3-isopropylmalate/(R)-2-methylmalate dehydratase small subunit: leuD.
3. 2-Methylmaleate => D-erythro-3-Methylmalate. 2-Methylmaleate + H2O <=> D-erythro-3-Methylmalate (R03898, EC 4.2.1.35). Catalysed by 3-isopropylmalate/(R)-2-methylmalate dehydratase large subunit: leuC; 3-isopropylmalate/(R)-2-methylmalate dehydratase small subunit: leuD.
4. D-erythro-3-Methylmalate => 2-Oxobutanoate. 2-Oxobutanoate + CO2 + NADH + H+ <=> D-erythro-3-Methylmalate + NAD+ (R00994, EC 1.1.1.85). Catalysed by 3-isopropylmalate dehydrogenase: leuB.

[Further reactions]
- Links 2-Oxoglutarate + L-Phenylalanine and L-Glutamate + Phenylpyruvate. L-Phenylalanine + 2-Oxoglutarate <=> Phenylpyruvate + L-Glutamate (R00694, EC 2.6.1.1). Catalysed by aspartate aminotransferase: H9Q76_00125.
- Links 2-Oxoglutarate + L-Tyrosine and L-Glutamate + 3-(4-Hydroxyphenyl)pyruvate. L-Tyrosine + 2-Oxoglutarate <=> 3-(4-Hydroxyphenyl)pyruvate + L-Glutamate (R00734, EC 2.6.1.1). Catalysed by aspartate aminotransferase: H9Q76_00125.
- Pyruvate => Acetyl-CoA. 2 Reduced ferredoxin + Acetyl-CoA + CO2 + 2 H+ <=> 2 Oxidized ferredoxin + Pyruvate + CoA (R01196, EC 1.2.7.1). Catalysed by pyruvate ferredoxin oxidoreductase alpha subunit: porA (H9Q76_03260); pyruvate ferredoxin oxidoreductase beta subunit: H9Q76_03255; pyruvate ferredoxin oxidoreductase delta subunit: H9Q76_03265; pyruvate ferredoxin oxidoreductase gamma subunit: H9Q76_03270.
- 2-Oxobutanoate => Propanoyl-CoA. 2 Oxidized ferredoxin + 2-Oxobutanoate + CoA <=> 2 Reduced ferredoxin + Propanoyl-CoA + CO2 + 2 H+ (R01199, EC 1.2.7.1). Catalysed by pyruvate ferredoxin oxidoreductase alpha subunit: porA; pyruvate ferredoxin oxidoreductase beta subunit: H9Q76_03255; pyruvate ferredoxin oxidoreductase delta subunit: H9Q76_03265; pyruvate ferredoxin oxidoreductase gamma subunit: H9Q76_03270.
- 2-Oxobutanoate <=> (S)-2-Aminobutanoate. (S)-2-Aminobutanoate + 2-Oxoglutarate <=> 2-Oxobutanoate + L-Glutamate (R10991, EC 2.6.1.42). Catalysed by branched-chain amino acid aminotransferase: H9Q76_02390.
- Oxaloacetate <=> L-Aspartate. L-Aspartate + 2-Oxoglutarate <=> Oxaloacetate + L-Glutamate (R00355, EC 2.6.1.1). Catalysed by aspartate aminotransferase: H9Q76_00125.
- alpha-Isopropylmalate => (2R,3S)-3-Isopropylmalate. (2R,3S)-3-Isopropylmalate <=> alpha-Isopropylmalate (R10170, EC 4.2.1.33). Catalysed by 3-isopropylmalate/(R)-2-methylmalate dehydratase large subunit: leuC; 3-isopropylmalate/(R)-2-methylmalate dehydratase small subunit: leuD.
- (2R,3S)-3-Isopropylmalate => 4-Methyl-2-oxopentanoate. (2R,3S)-3-Isopropylmalate + NAD+ <=> 4-Methyl-2-oxopentanoate + CO2 + NADH + H+ (R10052, EC 1.1.1.85). Catalysed by 3-isopropylmalate dehydrogenase: leuB.
- 4-Methyl-2-oxopentanoate <=> L-Leucine. L-Leucine + 2-Oxoglutarate <=> 4-Methyl-2-oxopentanoate + L-Glutamate (R01090, EC 2.6.1.42). Catalysed by branched-chain amino acid aminotransferase: H9Q76_02390.
- 2-(2'-Methylthio)ethylmalic acid <=> 3-(2'-Methylthio)ethylmalic acid (R08620, EC 4.2.1.170). Catalysed by 3-isopropylmalate/(R)-2-methylmalate dehydratase large subunit: leuC.
- Links 2-Oxo-5-methylthiopentanoic acid and Homomethionine. 2-Oxo-5-methylthiopentanoic acid + L-Amino acid <=> Homomethionine + 2-Oxo acid (R08622, EC 2.6.1.-). Catalysed by branched-chain amino acid aminotransferase: H9Q76_02390.
- 2-(3'-Methylthio)propylmalic acid <=> 3-(3'-Methylthio)propylmalic acid (R08624, EC 4.2.1.170). Catalysed by 3-isopropylmalate/(R)-2-methylmalate dehydratase large subunit: leuC.
- Links 2-Oxo-6-methylthiohexanoic acid and Dihomomethionine. 2-Oxo-6-methylthiohexanoic acid + L-Amino acid <=> Dihomomethionine + 2-Oxo acid (R08626, EC 2.6.1.-). Catalysed by branched-chain amino acid aminotransferase: H9Q76_02390.
- 2-(4'-Methylthio)butylmalic acid <=> 3-(4'-Methylthio)butylmalic acid (R08628, EC 4.2.1.170). Catalysed by 3-isopropylmalate/(R)-2-methylmalate dehydratase large subunit: leuC.
- 2-(5'-Methylthio)pentylmalic acid <=> 3-(5'-Methylthio)pentylmalic acid (R08634, EC 4.2.1.170). Catalysed by 3-isopropylmalate/(R)-2-methylmalate dehydratase large subunit: leuC.
- 2-(6'-Methylthio)hexylmalic acid <=> 3-(6'-Methylthio)hexylmalic acid (R08641, EC 4.2.1.170). Catalysed by 3-isopropylmalate/(R)-2-methylmalate dehydratase large subunit: leuC.
- 2-(7'-Methylthio)heptylmalic acid <=> 3-(7'-Methylthio)heptylmalic acid (R08645, EC 4.2.1.170). Catalysed by 3-isopropylmalate/(R)-2-methylmalate dehydratase large subunit: leuC.

[Modules complete in this genome]
- Valine/isoleucine biosynthesis, pyruvate => valine / 2-oxobutanoate => isoleucine (M00019)
- Ornithine biosynthesis, glutamate => ornithine (M00028)
- Citrate cycle, first carbon oxidation, oxaloacetate => 2-oxoglutarate (M00010)
- Leucine biosynthesis, 2-oxoisovalerate => 2-oxoisocaproate (M00432)
- Pyruvate oxidation, pyruvate => acetyl-CoA (M00307)

[Related pathways]
- Citrate cycle (TCA cycle); Arginine biosynthesis; Alanine, aspartate and glutamate metabolism; Glycine, serine and threonine metabolism; Cysteine and methionine metabolism; Valine, leucine and isoleucine biosynthesis; Lysine biosynthesis; Pyruvate metabolism; Propanoate metabolism; Methane metabolism
